bin12.fa_assembly.RAST.mdl (vicru93/Community-scale-metabolic-modelling-in-AD): Glyoxylate and dicarboxylate metabolism
Organism: an organism or community that the file does not name
4 reactions and 6 genes.
The model file names no subsystems; reactions are grouped by the subsystem or pathway that their identifiers have in BiGG, VMH, KEGG or MetaCyc, so a group may be only a fragment of its pathway.

- 2 H2O + O2 => 2 H2O2 in the cytosol. hydrogen-peroxide:hydrogen-peroxide oxidoreductase (EC 1.11.1.6, 1.11.1.21), encoded by bin12.fa_assembly.RAST.CDS.1158_mRNA and bin12.fa_assembly.RAST.CDS.1158.
- H2O + 10-Formyltetrahydrofolate => Formate + H+ + Tetrahydrofolate in the cytosol. 10-Formyltetrahydrofolate amidohydrolase (EC 3.5.1.10), encoded by bin12.fa_assembly.RAST.CDS.2321 and bin12.fa_assembly.RAST.CDS.2321_mRNA.
- NAD + Formate => NADH + CO2 in the cytosol. Formate:NAD+ oxidoreductase (EC 1.2.1.2, 1.17.1.9), no gene assigned.
- H2O + 2-Phosphoglycolate => Phosphate + Glycolate in the cytosol. 2-Phosphoglycolate phosphohydrolase (EC 3.1.3.18), encoded by bin12.fa_assembly.RAST.CDS.1436 and bin12.fa_assembly.RAST.CDS.1436_mRNA.